One subsystem of AGORA2 Staphylococcus aureus subsp aureus 103564, a genome-scale metabolic model of Staphylococcus aureus subsp aureus 103564, version 2.01: 5 reactions and 7 genes.

- Acetoacetate + ATP + Coenzyme A → Acetoacetyl-CoA + AMP + Diphosphate in the cytosol. Acetoacetyl Coenzyme A:Acetate Coa-Transferase (EC 6.2.1.16), encoded by unknown gene and (S103564_RS13285 or S103564_RS06175 or S103564_RS06270).
- 2-Oxobutanoate + Coenzyme A → Formate + Propanoyl-CoA in the cytosol. 2-Oxobutanoate formate lyase (EC 2.3.1.54), encoded by S103564_RS05980.
- hydrogenphosphate + Propanoyl-CoA → Coenzyme A + Propanoyl phosphate in the cytosol. Phosphate acetyltransferase (EC 2.3.1.8), encoded by S103564_RS06335.
- ADP + Propanoyl phosphate ⇌ ATP + Propionate in the cytosol. Propionate kinase (EC 2.7.2.1), encoded by S103564_RS09070.
- ATP + Coenzyme A + Propionate → ADP + hydrogenphosphate + Propanoyl-CoA in the cytosol. Acetate Coenzyme A Ligase (ADP-Forming) (EC 6.2.1.13), encoded by unknown gene and S103564_RS09185.

Subsystem: Propanoate metabolism